BP (cumbof/muODE): L-isoleucine biosynthesis V
Organism: an organism or community that the file does not name
6 reactions and 1 gene.

1. Acetate:CoA ligase (AMP-forming) (rxn00175_c0), EC 6.2.1.1
   ATP + CoA + Acetate → H+ + AMP + PPi + Acetyl-CoA  (cytosol)

2. ATP:acetate adenylyltransferase (rxn00226_c0), EC 6.2.1.1
   ATP + Acetate → PPi + Acetyl adenylate  (cytosol)

3. acetyl adenylate:CoA acetyltransferase (rxn00176_c0), EC 6.2.1.1
   CoA + Acetyl adenylate → H+ + AMP + Acetyl-CoA  (cytosol)

4. L-Leucine:2-oxoglutarate aminotransferase (rxn00806_c0), EC 2.6.1.42
   2-Oxoglutarate + L-Leucine ⇌ L-Glutamate + 4MOP  (cytosol)
   Genes: ABXX02000003_1_161

5. L-Valine:2-oxoglutarate aminotransferase (rxn00903_c0), EC 2.6.1.42
   2-Oxoglutarate + L-Valine ⇌ L-Glutamate + 3-Methyl-2-oxobutanoate  (cytosol)
   Genes: ABXX02000003_1_161

6. L-Isoleucine:2-oxoglutarate aminotransferase (rxn01575_c0), EC 2.6.1.42
   2-Oxoglutarate + L-Isoleucine ⇌ L-Glutamate + 3MOP  (cytosol)
   Genes: ABXX02000003_1_161